One subsystem of bin_31_metaspades (gzampieri/coco_paper), a genome-scale metabolic model of an organism or community that the file does not name: 3 reactions and 6 genes.
The model file names no subsystems; reactions are grouped by the subsystem or pathway that their identifiers have in BiGG, VMH, KEGG or MetaCyc, so a group may be only a fragment of its pathway.

reaction | equation | compartment | EC | gene rule | PMID
D Fructose 1 phosphate D glyceraldehyde 3 phosphate lyase | D-Fructose 1-phosphate ⇌ Dihydroxyacetone phosphate + D-Glyceraldehyde | cytosol | 4.1.2.13 | bin_31_metaspades__55_11 or bin_31_metaspades__71_7 | -
Mannose 1 phosphate guanylyltransferase | GTP + H+ + D-Mannose 1-phosphate → GDP-D-mannose + Diphosphate | cytosol | 2.7.7.13 | bin_31_metaspades__20_31 | -
D sorbitol dehydrogenase  D fructose producing | Nicotinamide adenine dinucleotide + D-Sorbitol → D-Fructose + H+ + Nicotinamide adenine dinucleotide - reduced | cytosol | 1.1.1.15 | bin_31_metaspades__116_3 or bin_31_metaspades__15_3 or bin_31_metaspades__59_5 | -

Subsystem: Fructose and mannose metabolism